One subsystem of SRR9220383.asm1 (Gibbons-Lab/2021_microbiome_course_data), a genome-scale metabolic model of an organism or community that the file does not name: 4 reactions and 5 genes.
The model file names no subsystems; reactions are grouped by the subsystem or pathway that their identifiers have in BiGG, VMH, KEGG or MetaCyc, so a group may be only a fragment of its pathway.

- Formaldehyde + H2O + NAD+ -> Formate + 2 H+ + NADH in the cytosol. Aldehyde dehydrogenase  formaldehyde  NAD (EC 1.2.1.46), encoded by k141_12_153 or k141_15_156.
- Formyl-CoA(4-) + H2O -> CoA + Formate + H+ in the cytosol. Formyl coa hydrolase (EC 3.1.2.10), encoded by k141_15_259.
- Carboxymycobactin T (R=8 carbon, final carbon is carboxyl group) [cytosol] + Iron (Fe3+) [extracellular space] -> Iron(III) chelated carboxymycobactin T (R=8 carbon, final carbon is carboxyl group) [cytosol]. CMCBTFL, encoded by k141_11_19 and k141_21_84.
- Iron(III) chelated carboxymycobactin T (R=8 carbon, final carbon is carboxyl group) -> Carboxymycobactin T (R=8 carbon, final carbon is carboxyl group) + Iron (Fe3+) + H+ in the cytosol. CMCBTFU, encoded by k141_11_19 and k141_21_84.

Subsystem: Redox Metabolism